One subsystem of SRR9220617.asm1 (Gibbons-Lab/2021_microbiome_course_data), a genome-scale metabolic model of an organism or community that the file does not name: 7 reactions and 5 genes.
The model file names no subsystems; reactions are grouped by the subsystem or pathway that their identifiers have in BiGG, VMH, KEGG or MetaCyc, so a group may be only a fragment of its pathway.

1. Dihydrodipicolinate reductase (NADH) reversible, EC 1.3.1.26
   2,3-Dihydrodipicolinate + H+ + NADH → NAD+ + 2,3,4,5-Tetrahydrodipicolinate  (cytosol)
   Genes: k141_86_197

2. L-2,3,4,5-tetrahydrodipicolinate N2-acetyltransferase, EC 2.3.1.-, 2.3.1.89
   Acetyl-CoA + H2O + 2,3,4,5-Tetrahydrodipicolinate ⇌ CoA + N-Acetyl-L-2-amino-6-oxopimelate  (cytosol)
   Genes: k141_134_145

3. E N-acetyl-L,L-diaminopimelate aminotransferase, EC 2.6.1.-
   L-Glutamate + N-Acetyl-L-2-amino-6-oxopimelate ⇌ 2-Oxoglutarate + N6-Acetyl-LL-2,6-diaminoheptanedioate  (cytosol)
   Genes: k141_69_192

4. AACT
   Acetyl-CoA + 2-Oxoglutarate + H2O + 2 H+ ⇌ CoA + 2 Hydroxybutane 1 2 4 tricarboxylate C7H7O7  (cytosol)
   Genes: k141_86_241

5. HCITI
   2 Hydroxybutane 1 2 4 tricarboxylate C7H7O7 ⇌ Homoisocitrate C7H7O7  (cytosol)

6. HICITD
   Homoisocitrate C7H7O7 + NAD+ ⇌ 2 Oxoadipate + CO2 + 3 H+ + NADH  (cytosol)
   Genes: k141_86_241

7. N-acetyl-L,L-diaminopimelate deacetylase, EC 3.5.1.47
   H2O + N6-Acetyl-LL-2,6-diaminoheptanedioate ⇌ LL-2,6-Diaminoheptanedioate + Acetate  (cytosol)
   Genes: k141_52_76

Subsystem: Lysine biosynthesis